1120926.3 (emmamglass/ProbioticsAndWomensHealth): Cyanoamino acid metabolism
Organism: Acinetobacter gerneri DSM 14967 = CIP 107464 = MTCC 9824
6 reactions and 6 genes.
The model file names no subsystems; reactions are grouped by the subsystem or pathway that their identifiers have in BiGG, VMH, KEGG or MetaCyc, so a group may be only a fragment of its pathway.
Gene identifiers with a prefix, such as hpaz:K756_11830, appear to be sequence matches in KEGG and can belong to other species.

- L-3-Cyanoalanine + L-Glutamate ⇌ gamma-Glutamyl-beta-cyanoalanine + H2O in the cytosol. (5-Glutamyl)-peptide:amino-acid 5-glutamyltransferase (EC 2.3.2.2), encoded by hpaz:K756_11830 or asol:BEN76_08995.
- H2O + (R)-Prunasin ⇌ Mandelonitrile + ALPHA-D-GLUCOSE in the cytosol. (R)-Prunasin beta-D-glucohydrolase (EC 3.2.1.118), encoded by now:GBF35_11770 or lxy:O159_27230.
- (R)-Prunasin + ALPHA-D-GLUCOSE ⇌ (R)-Amygdalin + H2O in the cytosol. amygdalin beta-glucosidase (EC 3.2.1.117), encoded by now:GBF35_11770 or lxy:O159_27230.
- Formamide + H2O → NH3 + Formate in the cytosol. Formamidase (EC 3.5.1.49), encoded by reh:H16_B0476.
- alpha-Aminopropiononitrile + 2 H2O + H+ ⇌ NH3 + D-Alanine in the cytosol. alpha-Aminopropiononitrile aminohydrolase (EC 3.5.5.1), encoded by dar:Daro_3329.
- 4-Amino-4-cyanobutanoic acid + 2 H2O ⇌ NH3 + D-Glutamate in the cytosol. gamma-Amino-gamma-cyanobutanoate aminohydrolase (EC 3.5.5.1), encoded by dar:Daro_3329.